One subsystem of EMBL GEMs Atlantibacter hermannii NBRC 105704, a genome-scale metabolic model of Atlantibacter hermannii NBRC 105704: 15 reactions and 20 genes.
The model file names no subsystems; reactions are grouped by the subsystem or pathway that their identifiers have in BiGG, VMH, KEGG or MetaCyc, so a group may be only a fragment of its pathway.

1. Aspartate kinase, EC 2.7.2.4
   L-Aspartate + ATP <-> 4-Phospho-L-aspartate + ADP  (cytosol)
   Genes: thrA or I6G45_RS00025 or lysC

2. Aspartate-semialdehyde dehydrogenase, EC 1.2.1.11
   L-Aspartate 4-semialdehyde + NADP+ + Phosphate <-> 4-Phospho-L-aspartate + H+ + NADPH  (cytosol)
   Genes: asd or I6G45_RS14030

3. L-allo-threonine dehydrogenase, EC 1.1.1.381
   L-Allo-threonine + NADP+ <-> L-2-Amino-3-oxobutanoate + H+ + NADPH  (cytosol)
   Genes: ydfG

4. Homoserine dehydrogenase (NADPH), EC 1.1.1.3
   L-Homoserine + NADP+ <-> L-Aspartate 4-semialdehyde + H+ + NADPH  (cytosol)
   Genes: thrA or I6G45_RS00025

5. Dihydrodipicolinate synthase
   L-Aspartate 4-semialdehyde + Pyruvate -> 2,3-Dihydrodipicolinate + H+ + 2 H2O  (cytosol)
   Genes: dapA or WP_052154735.1

6. Dihydrodipicolinate reductase (NADPH), EC 1.3.1.26
   2,3-Dihydrodipicolinate + H+ + NADPH -> NADP+ + 2,3,4,5-Tetrahydrodipicolinate  (cytosol)
   Genes: dapB

7. Tetrahydrodipicolinate succinylase, EC 2.3.1.117
   H2O + Succinyl-CoA + 2,3,4,5-Tetrahydrodipicolinate -> CoA + N-Succinyl-2-L-amino-6-oxoheptanedioate  (cytosol)
   Genes: dapD

8. Succinyldiaminopimelate transaminase, EC 2.6.1.17
   2-Oxoglutarate + N-Succinyl-LL-2,6-diaminoheptanedioate <-> L-Glutamate + N-Succinyl-2-L-amino-6-oxoheptanedioate  (cytosol)
   Genes: I6G45_RS10665 or WP_040459923.1

9. Homoserine kinase, EC 2.7.1.39
   ATP + L-Homoserine -> ADP + H+ + O-Phospho-L-homoserine  (cytosol)
   Genes: thrB

10. Threonine synthase, EC 4.2.3.1
   H2O + O-Phospho-L-homoserine -> Phosphate + L-Threonine  (cytosol)
   Genes: thrC

11. Phospho-L-threonine phosphatase (periplasmic), EC 3.1.3
   H2O + L-Threonine O-3-phosphate -> Phosphate + L-Threonine  (periplasm)

12. Succinyl-diaminopimelate desuccinylase, EC 3.5.1.18
   H2O + N-Succinyl-LL-2,6-diaminoheptanedioate -> LL-2,6-Diaminoheptanedioate + Succinate  (cytosol)
   Genes: I6G45_RS09175 or dapE

13. Diaminopimelate epimerase, EC 5.1.1.7
   LL-2,6-Diaminoheptanedioate <-> Meso-2,6-Diaminoheptanedioate  (cytosol)
   Genes: dapF

14. Diaminopimelate decarboxylase, EC 4.1.1.20
   Meso-2,6-Diaminoheptanedioate + H+ -> CO2 + L-Lysine  (cytosol)
   Genes: lysA

15. Lysine decarboxylase, EC 4.1.1.18
   H+ + L-Lysine -> 1,5-Diaminopentane + CO2  (cytosol)
   Genes: I6G45_RS16225 or I6G45_RS16205

Genes: asd, I6G45_RS14030, thrA, I6G45_RS00025, lysC, ydfG, lysA, dapF, dapB, dapA, WP_052154735.1, thrB, I6G45_RS16225, I6G45_RS16205, I6G45_RS09175, dapE, I6G45_RS10665, WP_040459923.1, dapD, thrC

Subsystem: Threonine and Lysine Metabolism